Cardiolipin Biosynthesis CL(18:1(9Z)/18:2(9Z,12Z)/18:4(6Z,9Z,12Z,15Z)/18:2(9Z,12Z)) (SMP0292292)

Organism: Mus musculus
Category: Metabolite Pathway / Metabolic

Summary:
Cardiolipin (CL) is an important component of the inner mitochondrial membrane where it constitutes about 20% of the total lipid composition. It is essential for the optimal function of numerous enzymes that are involved in mitochondrial energy metabolism (Wikipedia). Cardiolipin biosynthesis occurs mainly in the mitochondria, but there also exists an alternative synthesis route for CDP-diacylglycerol that takes place in the endoplasmic reticulum. This second route may supplement this pathway. All membrane-localized enzymes are coloured dark green in the image. First, dihydroxyacetone phosphate (or glycerone phosphate) from glycolysis is used by the cytosolic enzyme glycerol-3-phosphate dehydrogenase [NAD(+)] to synthesize sn-glycerol 3-phosphate. Second, the mitochondrial outer membrane enzyme glycerol-3-phosphate acyltransferase esterifies an acyl-group to the sn-1 position of sn-glycerol 3-phosphate to form 1-acyl-sn-glycerol 3-phosphate (lysophosphatidic acid or LPA). Third, the enzyme 1-acyl-sn-glycerol-3-phosphate acyltransferase converts LPA into phosphatidic acid (PA or 1,2-diacyl-sn-glycerol 3-phosphate) by esterifying an acyl-group to the sn-2 position of the glycerol backbone. PA is then transferred to the inner mitochondrial membrane to continue cardiolipin synthesis. Fourth, magnesium-dependent phosphatidate cytidylyltransferase catalyzes the conversion of PA into CDP-diacylglycerol. Fifth, CDP-diacylglycerol--glycerol-3-phosphate 3-phosphatidyltransferase synthesizes phosphatidylglycerophosphate (PGP). Sixth, phosphatidylglycerophosphatase and protein-tyrosine phosphatase dephosphorylates PGP to form phosphatidylglycerol (PG). Last, cardiolipin synthase catalyzes the synthesis of cardiolipin by transferring a phosphatidyl group from a second CDP-diacylglycerol to PG. It requires a divalent metal cation cofactor.

Reactions among these elements:
1. Dihydroxyacetone phosphate + NADH => Glycerol 3-phosphate + NAD; enzyme: Glycerol-3-phosphate dehydrogenase [NAD(+)], cytoplasmic (Gpd1)
2. Oleoyl-CoA + Glycerol 3-phosphate => Coenzyme A + LysoPA(18:1(9Z)/0:0); enzyme: Glycerol-3-phosphate acyltransferase (Gpam), glycerol-3-phosphate acyltransferase
3. LysoPA(18:1(9Z)/0:0) + Linoleoyl-CoA => PA(18:1(9Z)/18:2(9Z,12Z)) + Coenzyme A; enzyme: 1-Acyl-sn-glycerol-3-phosphate acyltransferase epsilon (Agpat5)
4. Cytidine triphosphate + PA(18:1(9Z)/18:2(9Z,12Z)) => Pyrophosphate + CDP-DG(18:1(9Z)/18:2(9Z,12Z)); enzyme: Phosphatidate cytidylyltransferase 2 (Cds2)
5. CDP-DG(18:1(9Z)/18:2(9Z,12Z)) + Glycerol 3-phosphate => PGP(18:1(9Z)/18:2(9Z,12Z)) + Cytidine monophosphate; enzyme: CDP-diacylglycerol--glycerol-3-phosphate 3-phosphatidyltransferase, mitochondrial (Pgs1)

Proteins:
Glycerol-3-phosphate dehydrogenase [NAD(+)], cytoplasmic (Gpd1, P13707); Glycerol-3-phosphate dehydrogenase [NAD(+)], cytoplasmic (Gpd1, Q5DTS5); 1-Acyl-sn-glycerol-3-phosphate acyltransferase epsilon (Agpat5, Q9D1E8); 1-acyl-sn-glycerol-3-phosphate acyltransferase epsilon (Agpat5, Q8CGN6); Phosphatidate cytidylyltransferase 2 (Cds2, Q99L43); Phosphatidate cytidylyltransferase 2 (Cds2, Q6NSU1); CDP-diacylglycerol--glycerol-3-phosphate 3-phosphatidyltransferase, mitochondrial (Pgs1, Q8BHF7); CDP-diacylglycerol--glycerol-3-phosphate 3-phosphatidyltransferase, mitochondrial (Pgs1, Q8R4R7); Phosphatidylglycerophosphatase and protein-tyrosine phosphatase 1 (Ptpmt1, Q66GT5); Phosphatidylglycerophosphatase and protein-tyrosine phosphatase 1 (Ptpmt1, Q9D622); Glycerol-3-phosphate acyltransferase; Cardiolipin synthase

Genes in the diagram:
Gpam, Crls1

Metabolites:
CDP-DG(18:1(9Z)/18:2(9Z,12Z)); Coenzyme A; Cytidine monophosphate; Cytidine triphosphate; Dihydroxyacetone phosphate; Glycerol 3-phosphate; Hydrogen Ion; Linoleoyl-CoA; LysoPA(18:1(9Z)/0:0); NAD; NADH; Oleoyl-CoA; PA(18:1(9Z)/18:2(9Z,12Z)); PG(16:0/16:0); PGP(18:1(9Z)/18:2(9Z,12Z)); Phosphate; Pyrophosphate; Water

References:
PMID 3027100, PMID 3755721, PMID 3015943, PMID 1721057, PMID 16682971, PMID 16141072